One subsystem of Path2Models BMID000000142099, a genome-scale metabolic model of Ignavibacterium album (strain DSM 19864 / JCM 16511 / NBRC 101810 / Mat9-16): 66 reactions and 44 genes.
The model assigns no subsystems; reactions are grouped by the KEGG pathway of their KEGG reaction, so a group may be only a fragment of its pathway. Arrows are two-way because the pipeline did not curate directions.

1. ATP:UMP phosphotransferase, EC 2.7.4.14, 2.7.4.22, 2.7.4.25, 2.7.4.4
   UDP + ADP <=> ATP + UMP(2-)  (intracellular)
   Genes: IALB_0700 or IALB_1062

2. UMP:diphosphate phospho-alpha-D-ribosyltransferase, EC 2.4.2.9
   uracil + 5-phosphoribosyl diphosphate <=> diphosphate(3-) + UMP(2-)  (intracellular)
   Genes: IALB_1376 or IALB_2193

3. Orotidine-5'-phosphate:diphosphate phospho-alpha-D-ribosyl-transferase, EC 2.4.2.10
   orotate + 5-phosphoribosyl diphosphate <=> diphosphate(3-) + orotidine 5'-phosphate(3-)  (intracellular)
   Genes: IALB_2250

4. orotidine-5'-phosphate carboxy-lyase (UMP-forming), EC 4.1.1.23
   H(+) + orotidine 5'-phosphate(3-) <=> CO(2) + UMP(2-)  (intracellular)
   Genes: IALB_1847

5. ATP:uridine 5'-phosphotransferase, EC 2.7.1.48
   H(+) + ADP + UMP(2-) <=> uridine + ATP  (intracellular)
   Genes: IALB_0134

6. UTP:uridine 5'-phosphotransferase, EC 2.7.1.48
   2 H(+) + UDP + UMP(2-) <=> UTP (3-) + uridine  (intracellular)
   Genes: IALB_0134

7. GTP:uridine 5'-phosphotransferase, EC 2.7.1.48
   H(+) + uridine + GTP <=> H(+) + GDP(2-) + UMP(2-)  (intracellular)
   Genes: IALB_0134

8. GTP:cytidine 5'-phosphotransferase, EC 2.7.1.-, 2.7.1.48
   H(+) + cytidine + GTP <=> H(+) + GDP(2-) + CMP  (intracellular)
   Genes: IALB_0134

9. ITP:uridine 5'-phosphotransferase, EC 2.7.1.48
   2 H(+) + UMP(2-) + IDP <=> uridine + ITP(3-)  (intracellular)
   Genes: IALB_0134

10. ITP:cytidine 5'-phosphotransferase, EC 2.7.1.48
   2 H(+) + CMP + IDP <=> cytidine + ITP(3-)  (intracellular)
   Genes: IALB_0134

11. ATP:cytidine 5'-phosphotransferase, EC 2.7.1.-, 2.7.1.48, 2.7.1.76
   H(+) + CMP + ADP <=> ATP + cytidine  (intracellular)
   Genes: IALB_0134

12. UTP:cytidine 5'-phosphotransferase, EC 2.7.1.48
   2 H(+) + UDP + CMP <=> UTP (3-) + cytidine  (intracellular)
   Genes: IALB_0134

13. dATP:cytidine 5'-phosphotransferase, EC 2.7.1.48
   H(+) + CMP + dADP <=> dATP + cytidine  (intracellular)
   Genes: IALB_0134

14. dGTP:cytidine 5'-phosphotransferase, EC 2.7.1.48
   2 H(+) + CMP + dGDP <=> cytidine + dGTP(3-)  (intracellular)
   Genes: IALB_0134

15. dTTP:cytidine 5'-phosphotransferase, EC 2.7.1.48
   2 H(+) + dTDP + CMP <=> cytidine + dTTP(3-)  (intracellular)
   Genes: IALB_0134

16. dCTP:cytidine 5'-phosphotransferase, EC 2.7.1.48
   2 H(+) + CMP + dCDP <=> cytidine + dCTP(3-)  (intracellular)
   Genes: IALB_0134

17. dUTP:cytidine 5'-phosphotransferase, EC 2.7.1.48
   2 H(+) + CMP + dUDP <=> cytidine + dUTP(3-)  (intracellular)
   Genes: IALB_0134

18. Cytidine-5'-monophosphate phosphohydrolase, EC 3.1.3.1, 3.1.3.2, 3.1.3.5
   H2O + CMP <=> cytidine + phosphate  (intracellular)
   Genes: IALB_2380

19. Cytidine aminohydrolase, EC 3.5.4.5
   H(+) + H2O + cytidine <=> NH4(+) + uridine  (intracellular)
   Genes: IALB_0839

20. UTP:ammonia ligase (ADP-forming), EC 6.3.4.2
   2 H(+) + CTP(3-) + ADP + phosphate <=> UTP (3-) + NH4(+) + ATP  (intracellular)
   Genes: IALB_1856

21. dCMP aminohydrolase, EC 3.5.4.12, 3.5.4.14
   H(+) + H2O + dCMP(2-) <=> NH4(+) + dUMP  (intracellular)
   Genes: IALB_3015

22. dUTP nucleotidohydrolase, EC 3.6.1.19, 3.6.1.23
   H2O + dUTP(3-) <=> H(+) + diphosphate(3-) + dUMP  (intracellular)
   Genes: IALB_0751 or IALB_0817 or IALB_2354

23. ATP:dUMP phosphotransferase, EC 2.7.4.14, 2.7.4.22, 2.7.4.25, 2.7.4.4, 2.7.4.9, 2.7.4.-
   dUDP + ADP <=> dUMP + ATP  (intracellular)
   Genes: IALB_1383

24. ATP:deoxyuridine 5'-phosphotransferase, EC 2.7.1.21, 2.7.1.76
   H(+) + dUMP + ADP <=> ATP + 2'-deoxyuridine  (intracellular)
   Genes: IALB_0838

25. Deoxycytidine aminohydrolase, EC 3.5.4.14, 3.5.4.5
   H(+) + H2O + 2'-deoxycytidine <=> NH4(+) + 2'-deoxyuridine  (intracellular)
   Genes: IALB_0839

26. deoxyuridine:orthophosphate 2-deoxy-D-ribosyltransferase, EC 2.4.2.1, 2.4.2.2, 2.4.2.23, 2.4.2.4
   2'-deoxyuridine + phosphate <=> uracil + 2-deoxy-alpha-D-ribose 1-phosphate(2-)  (intracellular)
   Genes: IALB_0471

27. 5,10-Methylenetetrahydrofolate:dUMP C-methyltransferase, EC 2.1.1.45
   (6R)-5,10-methylenetetrahydrofolate + dUMP <=> dTMP + dihydrofolate(2-)  (intracellular)
   Genes: IALB_2115

28. ATP:dTMP phosphotransferase, EC 2.7.4.12, 2.7.4.9
   dTDP + ADP <=> dTMP + ATP  (intracellular)
   Genes: IALB_1383

29. Thymidylate 5'-phosphohydrolase, EC 3.1.3.35, 3.1.3.5
   H2O + dTMP <=> thymidine + phosphate  (intracellular)
   Genes: IALB_2380

30. ATP:thymidine 5'-phosphotransferase, EC 2.7.1.21
   H(+) + dTMP + ADP <=> ATP + thymidine  (intracellular)
   Genes: IALB_0838

31. UTP:RNA uridylyltransferase, EC 2.7.7.48, 2.7.7.52, 2.7.7.6
   diphosphate(3-) + A 3'-phosphopolynucleotide <=> UTP (3-) + A 3'-phosphopolynucleotide  (intracellular)
   Genes: IALB_0905 or IALB_0906 or IALB_0939

32. polyribonucleotide:phosphate uridylyltransferase, EC 2.7.7.8
   UDP + A 3'-phosphopolynucleotide <=> A 3'-phosphopolynucleotide + phosphate  (intracellular)
   Genes: IALB_0644

33. CTP:RNA cytidylyltransferase (DNA-directed), EC 2.7.7.48, 2.7.7.6
   A 3'-phosphopolynucleotide + CTP(3-) <=> diphosphate(3-) + A 3'-phosphopolynucleotide  (intracellular)
   Genes: IALB_0905 or IALB_0906 or IALB_0939

34. polyribonucleotide:phosphate cytidylyltransferase, EC 2.7.7.8
   CDP + A 3'-phosphopolynucleotide <=> A 3'-phosphopolynucleotide + phosphate  (intracellular)
   Genes: IALB_0644

35. Deoxycytidine triphosphate:DNA deoxynucleotidyltransferase (DNA-directed), EC 2.7.7.7
   diphosphate(3-) + DNA <=> dCTP(3-) + DNA  (intracellular)
   Genes: IALB_0002 or IALB_0657 or IALB_0752 or IALB_1063 or IALB_1530 or IALB_1571 or IALB_1811 or IALB_1936 or IALB_2197

36. dCTP:uridine 5'-phosphotransferase, EC 2.7.1.48
   2 H(+) + dCDP + UMP(2-) <=> uridine + dCTP(3-)  (intracellular)
   Genes: IALB_0134

37. ATP:dCDP phosphotransferase, EC 2.7.4.6
   H(+) + ATP + dCDP <=> dCTP(3-) + ADP  (intracellular)
   Genes: IALB_2102

38. dATP:uridine 5'-phosphotransferase, EC 2.7.1.48
   H(+) + dADP + UMP(2-) <=> dATP + uridine  (intracellular)
   Genes: IALB_0134

39. dGTP:uridine 5'-phosphotransferase, EC 2.7.1.48
   2 H(+) + dGDP + UMP(2-) <=> uridine + dGTP(3-)  (intracellular)
   Genes: IALB_0134

40. dTTP:uridine 5'-phosphotransferase, EC 2.7.1.48
   2 H(+) + dTDP + UMP(2-) <=> uridine + dTTP(3-)  (intracellular)
   Genes: IALB_0134

41. deoxythymidine triphosphate:DNA deoxynucleotidyltransferase (DNA-directed), EC 2.7.7.7
   diphosphate(3-) + DNA <=> dTTP(3-) + DNA  (intracellular)
   Genes: IALB_0002 or IALB_0657 or IALB_0752 or IALB_1063 or IALB_1530 or IALB_1571 or IALB_1811 or IALB_1936 or IALB_2197

42. ATP:dTDP phosphotransferase, EC 2.7.4.6
   H(+) + dTDP + ATP <=> dTTP(3-) + ADP  (intracellular)
   Genes: IALB_2102

43. dUTP:uridine 5'-phosphotransferase, EC 2.7.1.48
   2 H(+) + dUDP + UMP(2-) <=> uridine + dUTP(3-)  (intracellular)
   Genes: IALB_0134

44. ATP:dUDP phosphotransferase, EC 2.7.4.6
   H(+) + ATP + dUDP <=> dUTP(3-) + ADP  (intracellular)
   Genes: IALB_2102

45. Uridine 5'-monophosphate phosphohydrolase, EC 3.1.3.1, 3.1.3.2, 3.1.3.25, 3.1.3.31, 3.1.3.5, 3.1.4.16
   H2O + UMP(2-) <=> uridine + phosphate  (intracellular)
   Genes: IALB_2380

46. Uridine triphosphate pyrophosphohydrolase, EC 3.1.3.31, 3.1.4.1, 3.6.1.19, 3.6.1.23, 3.6.1.8, 3.6.1.9
   H(+) + diphosphate(3-) + UMP(2-) <=> UTP (3-) + H2O  (intracellular)
   Genes: IALB_0817 or IALB_2354

47. ATP:UDP phosphotransferase, EC 2.7.4.6
   H(+) + UDP + ATP <=> UTP (3-) + ADP  (intracellular)
   Genes: IALB_2102

48. UTP:L-glutamine amido-ligase (ADP-forming), EC 6.3.4.2
   2 H(+) + CTP(3-) + ADP + L-glutamate + phosphate <=> UTP (3-) + H2O + ATP + L-glutamine zwitterion  (intracellular)
   Genes: IALB_1856

49. hydrogen-carbonate:L-glutamine amido-ligase (ADP-forming, carbamate-phosphorylating), EC 6.3.5.5
   H2O + 2 ATP + L-glutamine zwitterion + bicarbonate <=> 2 H(+) + carbamoyl phosphate(2-) + 2 ADP + L-glutamate + phosphate  (intracellular)
   Genes: IALB_2745 or IALB_3185

50. carbamoyl-phosphate:L-aspartate carbamoyltransferase, EC 2.1.3.2
   H(+) + N-carbamoyl-L-aspartate(2-) + phosphate <=> carbamoyl phosphate(2-) + L-aspartate(1-)  (intracellular)
   Genes: IALB_2192

51. Cytidine:orthophosphate alpha-D-ribosyltransferase, EC 2.4.2.2
   cytidine + phosphate <=> alpha-D-ribose 1-phosphate(2-) + cytosine  (intracellular)
   Genes: IALB_0548

52. Cytidine ribohydrolase, EC 3.2.2.1, 3.2.2.3, 3.2.2.8
   H2O + cytidine <=> beta-D-ribose + cytosine  (intracellular)
   Genes: IALB_0548

53. (S)-dihydroorotate:fumarate oxidoreductase, EC 1.3.98.1
   orotate + succinate(2-) <=> (S)-dihydroorotate + fumarate(2-)  (intracellular)
   Genes: IALB_1617 or IALB_2950

54. (S)-dihydroorotate amidohydrolase, EC 3.5.2.3
   H2O + (S)-dihydroorotate <=> H(+) + N-carbamoyl-L-aspartate(2-)  (intracellular)
   Genes: IALB_2191

55. (S)-dihydroorotate:quinone oxidoreductase, EC 1.3.5.2
   orotate + a quinol <=> a quinone + (S)-dihydroorotate  (intracellular)
   Genes: IALB_1617 or IALB_2950

56. (S)-dihydroorotate:NAD+ oxidoreductase, EC 1.3.1.14, 1.3.3.2, 1.3.99.11
   H(+) + NADH(2-) + orotate <=> (S)-dihydroorotate + NAD(+)  (intracellular)
   Genes: IALB_1617 or IALB_2950

57. ATP:CDP phosphotransferase, EC 2.7.4.3, 2.7.4.6
   H(+) + CDP + ATP <=> CTP(3-) + ADP  (intracellular)
   Genes: IALB_2102

58. ATP:CMP phosphotransferase, EC 2.7.4.14, 2.7.4.25, 2.7.4.3
   CDP + ADP <=> ATP + CMP  (intracellular)
   Genes: IALB_1062

59. 2',3'-Cyclic UMP 3'-nucleotidohydrolase, EC 3.1.4.16
   H2O + 2',3'-cyclic UMP <=> H(+) + 3'-UMP  (intracellular)
   Genes: IALB_3114

60. 2',3'-Cyclic CMP 3'-nucleotidohydrolase, EC 3.1.4.16
   H2O + 2',3'-cyclic CMP <=> H(+) + 3'-CMP  (intracellular)
   Genes: IALB_3114

61. 2'-Deoxyuridine 5'-diphosphate:oxidized-thioredoxin 2'-oxidoreductase, EC 1.17.4.1
   thioredoxin + UDP <=> thioredoxin disulfide + H2O + dUDP  (intracellular)
   Genes: IALB_0948

62. NADPH:oxidized-thioredoxin oxidoreductase, EC 1.6.4.5, 1.8.1.9
   H(+) + thioredoxin disulfide + NADPH <=> thioredoxin + NADP(+)  (intracellular)
   Genes: IALB_0025 or IALB_2266 or IALB_2789

63. 2'-Deoxycytidine diphosphate:oxidized-thioredoxin 2'-oxidoreductase, EC 1.17.4.1
   thioredoxin + CDP <=> thioredoxin disulfide + H2O + dCDP  (intracellular)
   Genes: IALB_0948

64. ATP:dCMP phosphotransferase, EC 2.7.4.14, 2.7.4.25, 2.7.4.-
   dCDP + ADP <=> dCMP(2-) + ATP  (intracellular)
   Genes: IALB_1062

65. 2'-Deoxycytidine 5'-monophosphate phosphohydrolase, EC 3.1.3.-, 3.1.3.5
   H2O + dCMP(2-) <=> 2'-deoxycytidine + phosphate  (intracellular)
   Genes: IALB_2380

66. dCDP nucleotidohydrolase, EC 3.6.1.12, 3.6.1.15, 3.6.1.19, 3.6.1.6, 3.6.1.9
   H2O + dCDP <=> H(+) + dCMP(2-) + phosphate  (intracellular)
   Genes: IALB_1062

Subsystem: Pyrimidine metabolism